One subsystem of AGORA2 Staphylococcus aureus subsp aureus WBG10049, a genome-scale metabolic model of Staphylococcus aureus subsp aureus WBG10049, version 2.01: 3 reactions and 4 genes.

- Water + O-Phospho-4-hydroxy-L-threonine -> 4-Hydroxy-L-threonine + hydrogenphosphate in the cytosol. 4-Hydroxy-L-threonine synthase (EC 4.2.3.1), encoded by SAXG_RS10415.
- 4-Phospho-D-erythronate + Nicotinamide adenine dinucleotide <-> proton + Nicotinamide adenine dinucleotide - reduced + 2-Oxo-3-hydroxy-4-phosphobutanoate in the cytosol. Erythronate 4-phosphate (4per) dehydrogenase (EC 1.1.1.290), encoded by 585160.3.1257_4.peg.
- Glyceraldehyde 3-phosphate + L-glutamine + D-ribulose 5-phosphate(2-) -> L-glutamate + 3 Water + proton + hydrogenphosphate + Pyridoxal 5-phosphate in the cytosol. Pyridoxine biosynthesis glutamine amidotransferase (EC 2.4.2.-), encoded by SAXG_RS06720 or SAXG_RS06715.

Subsystem: Vitamin B6 metabolism